Pathway: Fructose and mannose metabolism - Thalassotalea sp. PS06
KEGG pathway thap00051
Organism: Thalassotalea sp. PS06 (Prokaryotes > Bacteria > other Gammaproteobacteria > Thalassotalea)
Derived from the reference map by orthology, which does not show that the pathway is active here.
Class: Metabolism > Carbohydrate metabolism

## GDP-Man biosynthesis, Man => GDP-Man (module M01015, partly present)
1. D-Mannose => D-Mannose 6-phosphate. Reaction R01326. No gene is listed for this step.
2. D-Mannose 6-phosphate <=> D-Mannose 1-phosphate (R01818, EC 5.4.2.8). Catalysed by phosphomannomutase: FNC98_11875.
3. D-Mannose 1-phosphate => GDP-mannose. GTP + D-Mannose 1-phosphate <=> Diphosphate + GDP-mannose (R00885, EC 2.7.7.13). Catalysed by mannose-1-phosphate guanylyltransferase: FNC98_11885.

## Further reactions
- D-Fructose 6-phosphate => D-Fructose 1,6-bisphosphate. ATP + D-Fructose 6-phosphate <=> ADP + D-Fructose 1,6-bisphosphate (R00756, EC 2.7.1.11). Catalysed by 6-phosphofructokinase 1: FNC98_08505.
- D-Fructose 1,6-bisphosphate => D-Fructose 6-phosphate. D-Fructose 1,6-bisphosphate + H2O <=> D-Fructose 6-phosphate + Orthophosphate (R00762, EC 3.1.3.11). Catalysed by fructose-1,6-bisphosphatase I: FNC98_02125.
- D-Fructose 1,6-bisphosphate <=> D-Glyceraldehyde 3-phosphate. D-Fructose 1,6-bisphosphate <=> Glycerone phosphate + D-Glyceraldehyde 3-phosphate (R01068, EC 4.1.2.13). Catalysed by fructose-bisphosphate aldolase, class II: fbaA (FNC98_00200), FNC98_10995.
- D-Glyceraldehyde 3-phosphate <=> Glycerone phosphate (R01015, EC 5.3.1.1). Catalysed by triosephosphate isomerase (TIM): FNC98_09625.
- D-Fructose 1-phosphate <=> Glycerone phosphate + D-Glyceraldehyde (R02568, EC 4.1.2.13). Catalysed by fructose-bisphosphate aldolase, class II: fbaA, FNC98_10995.
- 2-(alpha-D-Mannosyl)-3-phosphoglycerate => 2-O-(alpha-D-Mannosyl)-D-glycerate. 2-(alpha-D-Mannosyl)-3-phosphoglycerate + H2O <=> 2-O-(alpha-D-Mannosyl)-D-glycerate + Orthophosphate (R05790, EC 3.1.3.70). Catalysed by mannosyl-3-phosphoglycerate phosphatase: FNC98_14195.

## Other genes on the map
- FNC98_00215: alginate lyase
